One subsystem of SRR9205666.asm1 (Gibbons-Lab/2021_microbiome_course_data), a genome-scale metabolic model of an organism or community that the file does not name: 6 reactions and 8 genes.
The model file names no subsystems; reactions are grouped by the subsystem or pathway that their identifiers have in BiGG, VMH, KEGG or MetaCyc, so a group may be only a fragment of its pathway.

reaction | equation | compartment | EC | gene rule | PMID
Acyl-CoA dehydrogenase (butanoyl-CoA) | Crotonoyl-CoA + H+ + NADH -> Butanoyl-CoA + NAD+ | cytosol | 1.3.1.44, 1.3.1.9, 1.3.99.2 | k141_51_40 | -
Acyl-CoA dehydrogenase (hexanoyl-CoA) | H+ + Trans-Hex-2-enoyl-CoA + NADH <-> Hexanoyl-CoA (n-C6:0CoA) + NAD+ | cytosol | 1.3.1.44 | k141_51_40 | -
Acyl-CoA dehydrogenase (octanoyl-CoA) | NAD+ + Octanoyl-CoA (n-C8:0CoA) <-> H+ + NADH + Trans-Oct-2-enoyl-CoA | cytosol | 1.3.99.3 | k141_51_40 | -
Fatty acid  CoA ligase  tetradecanoate | ATP + CoA + Tetradecanoate (n-C14:0) -> AMP + Diphosphate + Tetradecanoyl-CoA (n-C14:0CoA) | cytosol | - | k141_100_21 or k141_18_153 or k141_25_48 or k141_26_53 or k141_83_77 or k141_91_379 | -
Acyl-CoA dehydrogenase (tetradecanoyl-CoA) | NAD+ + Tetradecanoyl-CoA (n-C14:0CoA) <-> H+ + NADH + Trans-Tetradec-2-enoyl-CoA | cytosol | 1.3.99.3 | k141_51_40 | -
HBCH | (S)-3-Hydroxybutanoyl-CoA + 4 H+ -> Crotonyl-CoA + H2O | cytosol | - | k141_91_59 | -

Genes: k141_51_40, k141_100_21, k141_18_153, k141_25_48, k141_26_53, k141_83_77, k141_91_379, k141_91_59

Subsystem: Fatty Acid Degradation